One subsystem of allFastcore_output (diCenzo-GC/Tn-Core), a genome-scale metabolic model of an organism or community that the file does not name: 38 reactions and 37 genes.
The model file names no subsystems; reactions are grouped by the subsystem or pathway that their identifiers have in BiGG, VMH, KEGG or MetaCyc, so a group may be only a fragment of its pathway.

1. (3R)-3-Hydroxybutanoyl-[acyl-carrier-protein] hydro-lyase, EC 2.3.1.85, 2.3.1.86, 4.2.1.58
   D-3-Hydroxyhexanoyl-[acp] <=> H2O + (2E)-Hexenoyl-[acp]  (cytosol)
   Genes: smc02092 or smc00328
   Note: PROTEIN_ASSOCIATION:(fabZ or fabA);KEGG_RID:R04954;PROTEIN_CLASS:2.3.1.86

2. Hexanoyl-[acyl-carrier protein]:oxoacyl- and enoyl-reducing and, EC 1.3.1.10, 1.3.1.39, 2.3.1.85
   H+ + NADPH + (2E)-Hexenoyl-[acp] => NADP + Hexanoyl-ACP  (cytosol)
   Genes: smb20493
   Note: PROTEIN_ASSOCIATION:smb20493;KEGG_RID:R04956;PROTEIN_CLASS:1.3.1.10

3. hexanoyl-[acyl-carrier protein]:malonyl-[acyl-carrier-protein], EC 2.3.1.179, 2.3.1.180, 2.3.1.41
   H+ + Malonyl-acyl-carrierprotein- + Hexanoyl-ACP => CO2 + ACP + 3-oxooctanoyl-acp  (cytosol)
   Genes: (smc01785 and (smc00574 or smc04273 or smc04275)) or smc00327
   Note: PROTEIN_ASSOCIATION:((fabH and (fabF or smc04273 or smc04275)) or fabB);KEGG_RID:R04957;PROTEIN_CLASS:2.3.1.86

4. (3R)-3-Hydroxyoctanoyl-[acyl-carrier-protein]:NADP+ oxidoreductase, EC 1.1.1.100, 2.3.1.85, 2.3.1.86
   NADP + (R)-3-Hydroxyoctanoyl-[acyl-carrier protein] <=> H+ + NADPH + 3-oxooctanoyl-acp  (cytosol)
   Genes: smc02522 or smc00778 or smc00264 or smb20871 or sma1629 or sma1398 or smc02037 or smc00372 or smc01157 or smc00136 or smc01571 or sma2019 or smc00572 or smc04391 or smc02041 or smb21474 or sma2165 or sma1367 or smb20210 or smc01991 or sma1629 or smc00268 or smc00880
   Note: PROTEIN_ASSOCIATION:(smc02522 or smc00778 or smc00264 or smb20871 or sma1629 or fabG or smc02037 or smc00372 or smc01157 or smc00136 or smc01571 or sma2019 or fabG or fabG or smc02041 or fabG or sma2165 or sma1367 or smb20210 or smc01991 or sma1629 or smc00268 or smc00880);KEGG_RID:R04536;PROTEIN_CLASS:2.3.1.86

5. dodecanoyl-[acyl-carrier-protein]:malonyl-[acyl-carrier-protein], EC 2.3.1.179, 2.3.1.180, 2.3.1.41
   H+ + Malonyl-acyl-carrierprotein- + Dodecanoyl-ACP <=> CO2 + ACP + 3-oxotetradecanoyl-acp  (cytosol)
   Genes: (smc01785 and (smc00574 or smc04273 or smc04275)) or smc00327
   Note: PROTEIN_ASSOCIATION:((fabH and (fabF or smc04273 or smc04275)) or fabB);KEGG_RID:R04726;PROTEIN_CLASS:2.3.1.86

6. (3R)-3-Hydroxytetradecanoyl-[acyl-carrier-protein]:NADP+, EC 1.1.1.100, 2.3.1.85, 2.3.1.86
   NADP + HMA <=> H+ + NADPH + 3-oxotetradecanoyl-acp  (cytosol)
   Genes: smc02522 or smc00778 or smc00264 or smb20871 or sma1629 or sma1398 or smc02037 or smc00372 or smc01157 or smc00136 or smc01571 or sma2019 or smc00572 or smc04391 or smc02041 or smb21474 or sma2165 or sma1367 or smb20210 or smc01991 or sma1629 or smc00268 or smc00880
   Note: PROTEIN_ASSOCIATION:(smc02522 or smc00778 or smc00264 or smb20871 or sma1629 or fabG or smc02037 or smc00372 or smc01157 or smc00136 or smc01571 or sma2019 or fabG or fabG or smc02041 or fabG or sma2165 or sma1367 or smb20210 or smc01991 or sma1629 or smc00268 or smc00880);KEGG_RID:R04566;PROTEIN_CLASS:2.3.1.86

7. acetyl-CoA:[acyl-carrier-protein] S-acetyltransferase, EC 2.3.1.179, 2.3.1.180, 2.3.1.38
   Acetyl-CoA + ACP <=> CoA + Acetyl-ACP  (cytosol)
   Genes: (smc01785 and (smc00574 or smc04273 or smc04275)) or smc00327
   Note: PROTEIN_ASSOCIATION:((fabH and (fabF or smc04273 or smc04275)) or fabB);KEGG_RID:R01624;PROTEIN_CLASS:2.3.1.86

8. Acyl-[acyl-carrier-protein]:malonyl-[acyl-carrier-protein], EC 2.3.1.179, 2.3.1.180, 2.3.1.41
   H+ + Malonyl-acyl-carrierprotein- + Acetyl-ACP <=> CO2 + ACP + Acetoacetyl-ACP  (cytosol)
   Genes: (smc01785 and (smc00574 or smc04273 or smc04275)) or smc00327
   Note: PROTEIN_ASSOCIATION:((fabH and (fabF or smc04273 or smc04275)) or fabB);KEGG_RID:R04355;PROTEIN_CLASS:2.3.1.86

9. (3R)-3-Hydroxybutanoyl-[acyl-carrier protein]:NADP+ oxidoreductase, EC 1.1.1.100, 2.3.1.85, 2.3.1.86
   NADP + (R)-3-Hydroxybutanoyl-[acyl-carrier protein] <=> H+ + NADPH + Acetoacetyl-ACP  (cytosol)
   Genes: smc02522 or smc00778 or smc00264 or smb20871 or sma1629 or sma1398 or smc02037 or smc00372 or smc01157 or smc00136 or smc01571 or sma2019 or smc00572 or smc04391 or smc02041 or smb21474 or sma2165 or sma1367 or smb20210 or smc01991 or sma1629 or smc00268 or smc00880
   Note: PROTEIN_ASSOCIATION:(smc02522 or smc00778 or smc00264 or smb20871 or sma1629 or fabG or smc02037 or smc00372 or smc01157 or smc00136 or smc01571 or sma2019 or fabG or fabG or smc02041 or fabG or sma2165 or sma1367 or smb20210 or smc01991 or sma1629 or smc00268 or smc00880);KEGG_RID:R04533;PROTEIN_CLASS:2.3.1.86

10. malonyl-ACP:[acyl-carrier-protein] transferase, EC 2.3.1.39, 2.3.1.85, 2.3.1.86
   ACP + Malonyl-CoA <=> CoA + Malonyl-acyl-carrierprotein-  (cytosol)
   Genes: smc00571
   Note: PROTEIN_ASSOCIATION:FabD;PROTEIN_CLASS:

11. butyryl-[acyl-carrier protein]:malonyl-[acyl-carrier-protein], EC 2.3.1.179, 2.3.1.180, 2.3.1.41
   H+ + Malonyl-acyl-carrierprotein- + Butyryl-ACP => CO2 + ACP + 3-Oxohexanoyl-[acp]  (cytosol)
   Genes: (smc01785 and (smc00574 or smc04273 or smc04275)) or smc00327
   Note: PROTEIN_ASSOCIATION:((fabH and (fabF or smc04273 or smc04275)) or fabB);KEGG_RID:R04952;PROTEIN_CLASS:2.3.1.86

12. (3R)-3-Hydroxyhexanoyl-[acyl-carrier-protein]:NADP+ oxidoreductase, EC 1.1.1.100, 2.3.1.85, 2.3.1.86
   NADP + D-3-Hydroxyhexanoyl-[acp] <=> H+ + NADPH + 3-Oxohexanoyl-[acp]  (cytosol)
   Genes: smc02522 or smc00778 or smc00264 or smb20871 or sma1629 or sma1398 or smc02037 or smc00372 or smc01157 or smc00136 or smc01571 or sma2019 or smc00572 or smc04391 or smc02041 or smb21474 or sma2165 or sma1367 or smb20210 or smc01991 or sma1629 or smc00268 or smc00880
   Note: PROTEIN_ASSOCIATION:(smc02522 or smc00778 or smc00264 or smb20871 or sma1629 or fabG or smc02037 or smc00372 or smc01157 or smc00136 or smc01571 or sma2019 or fabG or fabG or smc02041 or fabG or sma2165 or sma1367 or smb20210 or smc01991 or sma1629 or smc00268 or smc00880);KEGG_RID:R04953;PROTEIN_CLASS:2.3.1.86

13. Decanoyl-[acyl-carrier protein]:malonyl-[acyl-carrier-protein], EC 2.3.1.179, 2.3.1.180, 2.3.1.41
   H+ + Malonyl-acyl-carrierprotein- + Decanoyl-ACP => CO2 + ACP + 3-oxododecanoyl-acp  (cytosol)
   Genes: (smc01785 and (smc00574 or smc04273 or smc04275)) or smc00327
   Note: PROTEIN_ASSOCIATION:((fabH and (fabF or smc04273 or smc04275)) or fabB);KEGG_RID:R04963;PROTEIN_CLASS:2.3.1.86

14. (3R)-3-Hydroxydodecanoyl-[acyl-carrier-protein]:NADP+ oxidoreductase, EC 1.1.1.100, 2.3.1.85, 2.3.1.86
   NADP + D-3-Hydroxydodecanoyl-[acp] <=> H+ + NADPH + 3-oxododecanoyl-acp  (cytosol)
   Genes: smc02522 or smc00778 or smc00264 or smb20871 or sma1629 or sma1398 or smc02037 or smc00372 or smc01157 or smc00136 or smc01571 or sma2019 or smc00572 or smc04391 or smc02041 or smb21474 or sma2165 or sma1367 or smb20210 or smc01991 or sma1629 or smc00268 or smc00880
   Note: PROTEIN_ASSOCIATION:(smc02522 or smc00778 or smc00264 or smb20871 or sma1629 or fabG or smc02037 or smc00372 or smc01157 or smc00136 or smc01571 or sma2019 or fabG or fabG or smc02041 or fabG or sma2165 or sma1367 or smb20210 or smc01991 or sma1629 or smc00268 or smc00880);KEGG_RID:R04964;PROTEIN_CLASS:2.3.1.86

15. Tetradecanoyl-[acyl-carrier protein]:malonyl-[acyl-carrier-protein], EC 2.3.1.179, 2.3.1.180, 2.3.1.41
   H+ + Malonyl-acyl-carrierprotein- + Myristoyl-ACP => CO2 + ACP + 3-oxohexadecanoyl-acp  (cytosol)
   Genes: (smc01785 and (smc00574 or smc04273 or smc04275)) or smc00327
   Note: PROTEIN_ASSOCIATION:((fabH and (fabF or smc04273 or smc04275)) or fabB);KEGG_RID:R04968;PROTEIN_CLASS:2.3.1.86

16. (3R)-3-Hydroxypalmitoyl-[acyl-carrier-protein]:NADP+ oxidoreductase, EC 1.1.1.100, 2.3.1.85, 2.3.1.86
   NADP + R-3-hydroxypalmitoyl-acyl-carrierprotein- <=> H+ + NADPH + 3-oxohexadecanoyl-acp  (cytosol)
   Genes: smc02522 or smc00778 or smc00264 or smb20871 or sma1629 or sma1398 or smc02037 or smc00372 or smc01157 or smc00136 or smc01571 or sma2019 or smc00572 or smc04391 or smc02041 or smb21474 or sma2165 or sma1367 or smb20210 or smc01991 or sma1629 or smc00268 or smc00880
   Note: PROTEIN_ASSOCIATION:(smc02522 or smc00778 or smc00264 or smb20871 or sma1629 or fabG or smc02037 or smc00372 or smc01157 or smc00136 or smc01571 or sma2019 or fabG or fabG or smc02041 or fabG or sma2165 or sma1367 or smb20210 or smc01991 or sma1629 or smc00268 or smc00880);KEGG_RID:R04543;PROTEIN_CLASS:2.3.1.86

17. Octanoyl-[acyl-carrier protein]:malonyl-[acyl-carrier-protein], EC 2.3.1.179, 2.3.1.180, 2.3.1.41
   H+ + Malonyl-acyl-carrierprotein- + Octanoyl-ACP => CO2 + ACP + 3-oxodecanoyl-acp  (cytosol)
   Genes: (smc01785 and (smc00574 or smc04273 or smc04275)) or smc00327
   Note: PROTEIN_ASSOCIATION:((fabH and (fabF or smc04273 or smc04275)) or fabB);KEGG_RID:R04960;PROTEIN_CLASS:2.3.1.86

18. (3R)-3-Hydroxydecanoyl-[acyl-carrier-protein]:NADP+ oxidoreductase, EC 1.1.1.100, 2.3.1.85, 2.3.1.86
   NADP + (R)-3-Hydroxydecanoyl-[acyl-carrier protein] <=> H+ + NADPH + 3-oxodecanoyl-acp  (cytosol)
   Genes: smc02522 or smc00778 or smc00264 or smb20871 or sma1629 or sma1398 or smc02037 or smc00372 or smc01157 or smc00136 or smc01571 or sma2019 or smc00572 or smc04391 or smc02041 or smb21474 or sma2165 or sma1367 or smb20210 or smc01991 or sma1629 or smc00268 or smc00880
   Note: PROTEIN_ASSOCIATION:(smc02522 or smc00778 or smc00264 or smb20871 or sma1629 or fabG or smc02037 or smc00372 or smc01157 or smc00136 or smc01571 or sma2019 or fabG or fabG or smc02041 or fabG or sma2165 or sma1367 or smb20210 or smc01991 or sma1629 or smc00268 or smc00880);KEGG_RID:R04534;PROTEIN_CLASS:2.3.1.86

19. Hexanoyl-[acyl-carrier protein]:malonyl-CoA, EC 1.3.1.9, 2.3.1.86
   H+ + NADH + (2E)-Hexenoyl-[acp] => NAD + Hexanoyl-ACP  (cytosol)
   Genes: smc00005 or smc00326
   Note: PROTEIN_ASSOCIATION:(fabI1 or fabI2);KEGG_RID:R04955;PROTEIN_CLASS:1.3.1.9

20. (3R)-3-Hydroxypalmitoyl-[acyl-carrier-protein] hydro-lyase, EC 2.3.1.85, 2.3.1.86, 4.2.1.59
   HMA <=> H2O + (2E)-Tetradecenoyl-[acp]  (cytosol)
   Genes: smc02092 or smc00328
   Note: PROTEIN_ASSOCIATION:(fabZ or fabA);KEGG_RID:R04568;PROTEIN_CLASS:2.3.1.86

21. Tetradecanoyl-[acyl-carrier protein]:malonyl-CoA, EC 1.3.1.10, 2.3.1.85
   NADP + Myristoyl-ACP <=> H+ + NADPH + (2E)-Tetradecenoyl-[acp]  (cytosol)
   Genes: smb20493
   Note: PROTEIN_ASSOCIATION:smb20493;KEGG_RID:R04967;PROTEIN_CLASS:1.3.1.10

22. Tetradecanoyl-[acyl-carrier protein]:malonyl-CoA, EC 1.3.1.9, 2.3.1.86
   H+ + NADH + (2E)-Tetradecenoyl-[acp] => NAD + Myristoyl-ACP  (cytosol)
   Genes: smc00005 or smc00326
   Note: PROTEIN_ASSOCIATION:(fabI1 or fabI2);KEGG_RID:R04966;PROTEIN_CLASS:1.3.1.9

23. (3R)-3-Hydroxybutanoyl-[acyl-carrier-protein] hydro-lyase, EC 2.3.1.85, 2.3.1.86, 4.2.1.58
   (R)-3-Hydroxyoctanoyl-[acyl-carrier protein] <=> H2O + (2E)-Octenoyl-[acp]  (cytosol)
   Genes: smc00328 or smc02092
   Note: PROTEIN_ASSOCIATION:(fabA or fabZ);KEGG_RID:R04537;PROTEIN_CLASS:2.3.1.86

24. Octanoyl-[acyl-carrier protein]:malonyl-CoA, EC 1.3.1.9, 2.3.1.86
   H+ + NADH + (2E)-Octenoyl-[acp] => NAD + Octanoyl-ACP  (cytosol)
   Genes: smc00005 or smc00326
   Note: PROTEIN_ASSOCIATION:(fabI1 or fabI2);KEGG_RID:R04958;PROTEIN_CLASS:1.3.1.9

25. Octanoyl-[acyl-carrier protein]:malonyl-CoA, EC 1.3.1.10, 1.3.1.39, 2.3.1.85
   H+ + NADPH + (2E)-Octenoyl-[acp] => NADP + Octanoyl-ACP  (cytosol)
   Genes: smb20493
   Note: PROTEIN_ASSOCIATION:smb20493;KEGG_RID:R04959;PROTEIN_CLASS:1.3.1.10

26. (3R)-3-Hydroxybutanoyl-[acyl-carrier-protein] hydro-lyase, EC 4.2.1.58
   (R)-3-Hydroxybutanoyl-[acyl-carrier protein] <=> H2O + But-2-enoyl-[acyl-carrier protein]  (cytosol)
   Genes: smc02092 or smc00328
   Note: PROTEIN_ASSOCIATION:(fabZ or fabA);KEGG_RID:R04428;PROTEIN_CLASS:4.2.1.58

27. Butyryl-[acyl-carrier protein]:malonyl-CoA, EC 1.3.1.9, 2.3.1.86
   H+ + NADH + But-2-enoyl-[acyl-carrier protein] => NAD + Butyryl-ACP  (cytosol)
   Genes: smc00005 or smc00326
   Note: PROTEIN_ASSOCIATION:(fabI1 or fabI2);KEGG_RID:R04429;PROTEIN_CLASS:1.3.1.9

28. Butyryl-[acyl-carrier protein]:malonyl-CoA, EC 1.3.1.10
   H+ + NADPH + But-2-enoyl-[acyl-carrier protein] => NADP + Butyryl-ACP  (cytosol)
   Genes: smb20493
   Note: PROTEIN_ASSOCIATION:smb20493;KEGG_RID:R04430;PROTEIN_CLASS:1.3.1.10

29. (3R)-3-Hydroxybutanoyl-[acyl-carrier-protein] hydro-lyase, EC 2.3.1.85, 2.3.1.86, 4.2.1.58
   (R)-3-Hydroxydecanoyl-[acyl-carrier protein] <=> H2O + (2E)-Decenoyl-[acp]  (cytosol)
   Genes: smc00328 or smc02092
   Note: PROTEIN_ASSOCIATION:(fabA or fabZ);KEGG_RID:R04535;PROTEIN_CLASS:2.3.1.86

30. Decanoyl-[acyl-carrier protein]:malonyl-CoA, EC 1.3.1.10, 2.3.1.85
   H+ + NADPH + (2E)-Decenoyl-[acp] => NADP + Decanoyl-ACP  (cytosol)
   Genes: smb20493
   Note: PROTEIN_ASSOCIATION:smb20493;KEGG_RID:R04962;PROTEIN_CLASS:1.3.1.10

31. Decanoyl-[acyl-carrier protein]:malonyl-CoA, EC 1.3.1.9, 2.3.1.86
   H+ + NADH + (2E)-Decenoyl-[acp] => NAD + Decanoyl-ACP  (cytosol)
   Genes: smc00005 or smc00326
   Note: PROTEIN_ASSOCIATION:(fabI1 or fabI2);KEGG_RID:R04961;PROTEIN_CLASS:1.3.1.9

32. Palmitate:CoA ligase (AMP-forming), EC 6.2.1.3
   H+ + ATP + CoA + Palmitate => PPi + AMP + Palmitoyl-CoA  (cytosol)
   Genes: smc00592 or smc02162 or smc00965 or smc00261
   Note: PROTEIN_ASSOCIATION:(smc00592 or fadD or smc00965 or smc00261);KEGG_RID:R01280;PROTEIN_CLASS:6.2.1.3

33. (3R)-3-Hydroxypalmitoyl-[acyl-carrier-protein] hydro-lyase, EC 2.3.1.85, 2.3.1.86, 4.2.1.61
   R-3-hydroxypalmitoyl-acyl-carrierprotein- <=> H2O + (2E)-Hexadecenoyl-[acp]  (cytosol)
   Genes: smc00328 or smc02092
   Note: PROTEIN_ASSOCIATION:(fabA or fabZ);KEGG_RID:R04544;PROTEIN_CLASS:2.3.1.86

34. Hexadecanoyl-[acyl-carrier protein]:malonyl-CoA, EC 1.3.1.9, 2.3.1.86
   H+ + NADH + (2E)-Hexadecenoyl-[acp] => NAD + hexadecanoyl-acp  (cytosol)
   Genes: smc00005 or smc00326
   Note: PROTEIN_ASSOCIATION:(fabI1 or fabI2);KEGG_RID:R04969;PROTEIN_CLASS:1.3.1.9

35. Hexadecanoyl-[acyl-carrier protein:malonyl-CoA, EC 1.3.1.10, 2.3.1.85
   H+ + NADPH + (2E)-Hexadecenoyl-[acp] => NADP + hexadecanoyl-acp  (cytosol)
   Genes: smb20493
   Note: PROTEIN_ASSOCIATION:smb20493;KEGG_RID:R04970;PROTEIN_CLASS:1.3.1.10

36. (3R)-3-Hydroxybutanoyl-[acyl-carrier-protein] hydro-lyase, EC 2.3.1.85, 2.3.1.86, 4.2.1.58
   D-3-Hydroxydodecanoyl-[acp] <=> H2O + (2E)-Dodecenoyl-[acp]  (cytosol)
   Genes: smc02092 or smc00328
   Note: PROTEIN_ASSOCIATION:(fabZ or fabA);KEGG_RID:R04965;PROTEIN_CLASS:2.3.1.86

37. Dodecanoyl-[acyl-carrier protein]:malonyl-CoA, EC 1.3.1.9, 2.3.1.86
   H+ + NADH + (2E)-Dodecenoyl-[acp] => NAD + Dodecanoyl-ACP  (cytosol)
   Genes: smc00005 or smc00326
   Note: PROTEIN_ASSOCIATION:(fabI1 or fabI2);KEGG_RID:R04724;PROTEIN_CLASS:1.3.1.9

38. Dodecanoyl-[acyl-carrier protein]: malonyl-CoA, EC 1.3.1.10, 1.3.1.39, 2.3.1.85
   H+ + NADPH + (2E)-Dodecenoyl-[acp] => NADP + Dodecanoyl-ACP  (cytosol)
   Genes: smb20493
   Note: PROTEIN_ASSOCIATION:smb20493;KEGG_RID:R04725;PROTEIN_CLASS:1.3.1.10

Subsystem: Fatty acid biosynthesis